Pentose phosphate pathway - Brevundimonas sp. LM2
KEGG pathway brl00030
Organism: Brevundimonas sp. LM2 (Prokaryotes > Bacteria > Alphaproteobacteria > Brevundimonas)
Projected from a reference pathway through KEGG orthologs, so not all of it need apply to this organism.
Class: Metabolism > Carbohydrate metabolism

## Pentose phosphate pathway, non-oxidative phase, fructose-6P => ribose-5P (module M00007, complete in this genome)
(1) D-Fructose 6-phosphate + D-Glyceraldehyde 3-phosphate <=> D-Erythrose 4-phosphate + D-Xylulose 5-phosphate (R01067, EC 2.2.1.1). Catalysed by transketolase: BZG35_13910.
(2) D-Erythrose 4-phosphate + D-Fructose 6-phosphate <=> Sedoheptulose 7-phosphate + D-Glyceraldehyde 3-phosphate. Sedoheptulose 7-phosphate + D-Glyceraldehyde 3-phosphate <=> D-Erythrose 4-phosphate + D-Fructose 6-phosphate (R08575, EC 2.2.1.2). Catalysed by transaldolase: BZG35_02465.
(3) Sedoheptulose 7-phosphate + D-Glyceraldehyde 3-phosphate <=> D-Ribose 5-phosphate + D-Xylulose 5-phosphate (R01641, EC 2.2.1.1). Catalysed by transketolase: BZG35_13910.
(4) D-Xylulose 5-phosphate <=> D-Ribulose 5-phosphate. D-Ribulose 5-phosphate <=> D-Xylulose 5-phosphate (R01529, EC 5.1.3.1). Catalysed by ribulose-phosphate 3-epimerase: BZG35_00435.
(5) D-Ribulose 5-phosphate <=> D-Ribose 5-phosphate. D-Ribose 5-phosphate <=> D-Ribulose 5-phosphate (R01056, EC 5.3.1.6). Catalysed by ribose 5-phosphate isomerase A: BZG35_12790.

## Entner-Doudoroff pathway, glucose-6P => glyceraldehyde-3P + pyruvate (module M00008, complete in this genome)
(1) beta-D-Glucose 6-phosphate => D-Glucono-1,5-lactone 6-phosphate. beta-D-Glucose 6-phosphate + NADP+ <=> D-Glucono-1,5-lactone 6-phosphate + NADPH + H+ (R02736, EC 1.1.1.363, 1.1.1.49). Catalysed by glucose-6-phosphate 1-dehydrogenase: BZG35_14735.
(2) D-Glucono-1,5-lactone 6-phosphate => 6-Phospho-D-gluconate. D-Glucono-1,5-lactone 6-phosphate + H2O <=> 6-Phospho-D-gluconate (R02035, EC 3.1.1.31). Catalysed by 6-phosphogluconolactonase: BZG35_14740.
(3) 6-Phospho-D-gluconate => 2-Dehydro-3-deoxy-6-phospho-D-gluconate. 6-Phospho-D-gluconate <=> 2-Dehydro-3-deoxy-6-phospho-D-gluconate + H2O (R02036, EC 4.2.1.12). Catalysed by phosphogluconate dehydratase: BZG35_14745.
(4) 2-Dehydro-3-deoxy-6-phospho-D-gluconate <=> D-Glyceraldehyde 3-phosphate + Pyruvate (R05605, EC 4.1.2.14). Catalysed by 2-dehydro-3-deoxyphosphogluconate aldolase / (4S)-4-hydroxy-2-oxoglutarate aldolase: BZG35_04350.

## Pentose phosphate pathway (Pentose phosphate cycle) (module M00004, partly present)
(1) beta-D-Glucose 6-phosphate => D-Glucono-1,5-lactone 6-phosphate. Reaction R02736 (BZG35_14735), as in step 1 of module M00008. Alternatively: beta-D-Glucose 6-phosphate + NAD+ <=> D-Glucono-1,5-lactone 6-phosphate + NADH + H+ (R10907, EC 1.1.1.363). Catalysed by glucose-6-phosphate 1-dehydrogenase: BZG35_14735.
(2) D-Glucono-1,5-lactone 6-phosphate => 6-Phospho-D-gluconate. Reaction R02035 (BZG35_14740), as in step 2 of module M00008.
(3) 6-Phospho-D-gluconate => D-Ribulose 5-phosphate. Reaction R01528 or R10221. No gene is listed for this step.
(4) D-Ribulose 5-phosphate <=> D-Xylulose 5-phosphate. Reaction R01529 (BZG35_00435), as in step 4 of module M00007.
(5) From the product of step 3: D-Ribulose 5-phosphate <=> D-Ribose 5-phosphate. Reaction R01056 (BZG35_12790), as in step 5 of module M00007.
(6) D-Ribose 5-phosphate + D-Xylulose 5-phosphate <=> Sedoheptulose 7-phosphate + D-Glyceraldehyde 3-phosphate. Reaction R01641 (BZG35_13910), as in step 3 of module M00007.
(7) Sedoheptulose 7-phosphate + D-Glyceraldehyde 3-phosphate <=> D-Erythrose 4-phosphate + D-Fructose 6-phosphate. Reaction R08575 (BZG35_02465), as in step 2 of module M00007.
(8) D-Erythrose 4-phosphate + D-Xylulose 5-phosphate <=> D-Fructose 6-phosphate + D-Glyceraldehyde 3-phosphate. Reaction R01067 (BZG35_13910), as in step 1 of module M00007.
(9) D-Fructose 6-phosphate <=> alpha-D-Glucose 6-phosphate. alpha-D-Glucose 6-phosphate <=> D-Fructose 6-phosphate (R13199, EC 5.3.1.9). Catalysed by glucose-6-phosphate isomerase: BZG35_01125.
(10) alpha-D-Glucose 6-phosphate <=> beta-D-Glucose 6-phosphate (R02739, EC 5.3.1.9). Catalysed by glucose-6-phosphate isomerase: BZG35_01125.

## Further reactions
D-Fructose 1,6-bisphosphate <=> D-Glyceraldehyde 3-phosphate. D-Fructose 1,6-bisphosphate <=> Glycerone phosphate + D-Glyceraldehyde 3-phosphate (R01068, EC 4.1.2.13). Catalysed by fructose-bisphosphate aldolase, class II: BZG35_13945.
D-Ribose 5-phosphate <=> 5-Phospho-alpha-D-ribose 1-diphosphate. ATP + D-Ribose 5-phosphate <=> AMP + 5-Phospho-alpha-D-ribose 1-diphosphate (R01049, EC 2.7.6.1). Catalysed by ribose-phosphate pyrophosphokinase: BZG35_06570.
2-Dehydro-3-deoxy-D-gluconate => 2-Dehydro-3-deoxy-6-phospho-D-gluconate. ATP + 2-Dehydro-3-deoxy-D-gluconate <=> ADP + 2-Dehydro-3-deoxy-6-phospho-D-gluconate (R01541, EC 2.7.1.45). Catalysed by 2-dehydro-3-deoxygluconokinase: BZG35_04735.
D-Fructose 1,6-bisphosphate => D-Fructose 6-phosphate. D-Fructose 1,6-bisphosphate + H2O <=> D-Fructose 6-phosphate + Orthophosphate (R00762, EC 3.1.3.11). Catalysed by fructose-1,6-bisphosphatase I: BZG35_16295; fructose-1,6-bisphosphatase II / sedoheptulose-1,7-bisphosphatase: BZG35_10285.
alpha-D-Glucose 6-phosphate <=> beta-D-Fructose 6-phosphate (R02740, EC 5.3.1.9). Catalysed by glucose-6-phosphate isomerase: BZG35_01125.
D-Glycerate => 2-Phospho-D-glycerate. D-Glycerate + ATP <=> 2-Phospho-D-glycerate + ADP (R08572, EC 2.7.1.165). Catalysed by glycerate 2-kinase: BZG35_13190.
D-Glucono-1,5-lactone => D-Gluconic acid. D-Glucono-1,5-lactone + H2O <=> D-Gluconic acid (R01519, EC 3.1.1.17). Catalysed by gluconolactonase: BZG35_09830.
alpha-D-Ribose 1-phosphate <=> D-Ribose 5-phosphate (R01057, EC 5.4.2.2). Catalysed by phosphomannomutase / phosphoglucomutase: BZG35_00390.

## Modules complete in this genome
Glucuronate degradation, glucuronate => pyruvate + glyceraldehyde-3P (M00061)
PRPP biosynthesis, ribose-5P => PRPP (M00005)
Pentose phosphate pathway, non-oxidative phase, fructose-6P => ribose-5P (M00007)
Entner-Doudoroff pathway, glucose-6P => glyceraldehyde-3P + pyruvate (M00008)
